One subsystem of ecModel_batch (SysBioChalmers/EnzymeConstrained_humanModels), a genome-scale metabolic model of Homo sapiens: 71 reactions and 32 genes.

reaction | equation | compartment | EC | gene rule | PMID
HMR_9718 | ATP + homoserine → ADP + H+ + O-phospho-L-homoserine | cytosol | 2.7.1.39 | - | -
HMR_9486 | H2O + O-phospho-L-homoserine → Pi + threonine | cytosol | 4.2.3.1 | THNSL1 | -
(No1) | threonine [cytosol] + 2.0276e-06 prot_Q96GA7 [extracellular] → 2-oxobutyrate [cytosol] + H+ [cytosol] + NH3 [cytosol] | several | - | SDSL | -
(No1) | ATP [cytosol] + glycerate [cytosol] + 1.3889e-06 prot_Q8IVS8 [extracellular] → 3-phospho-D-glycerate [cytosol] + ADP [cytosol] + H+ [cytosol] | several | - | GLYCTK | -
(arm) | 3-phospho-D-glycerate + NAD+ → pmet_HMR_3839 | cytosol | - | PHGDH or UBAC2 | -
(No1) | pmet_HMR_3839 [cytosol] + 8.9318e-07 prot_O43175 [extracellular] → 3-phosphonooxypyruvate [cytosol] + H+ [cytosol] + NADH [cytosol] | several | - | PHGDH | -
(No1) | 3-phosphonooxypyruvate [cytosol] + glutamate [cytosol] + 0.00015873 prot_Q9Y617 [extracellular] → 3-phosphoserine [cytosol] + AKG [cytosol] | several | - | PSAT1 | -
(arm) | 3-phosphoserine + H2O → pmet_HMR_3843 | cytosol | - | VPS29 or PSPH | -
(No1) | pmet_HMR_3843 [cytosol] + 3.4549e-07 prot_Q9UBQ0 [extracellular] → Pi [cytosol] + serine [cytosol] | several | - | VPS29 | -
(No1) | serine [cytosol] + THF [cytosol] + 3.1037e-05 prot_P34896 [extracellular] → 5,10-methylene-THF [cytosol] + glycine [cytosol] + H2O [cytosol] | several | - | SHMT1 | -
(reversible) (No1) | 5,10-methylene-THF [cytosol] + glycine [cytosol] + H2O [cytosol] + 5.5556e-05 prot_P34896 [extracellular] → serine [cytosol] + THF [cytosol] | several | - | SHMT1 | -
(arm) | serine → pmet_HMR_3883 | cytosol | - | SDSL or SRR | -
(No1) | pmet_HMR_3883 [cytosol] + 2.0276e-06 prot_Q96GA7 [extracellular] → H+ [cytosol] + NH3 [cytosol] + pyruvate [cytosol] | several | - | SDSL | -
(No1) | pyruvate [cytosol] + serine [cytosol] + 0.0007716 prot_P21549 [extracellular] → alanine [cytosol] + hydroxypyruvate [cytosol] | several | - | AGXT | -
(reversible) (No1) | acetate [cytosol] + alanine [cytosol] + 1.5694e-06 prot_Q03154 [extracellular] → H2O [cytosol] + N-acetyl-L-alanine [cytosol] | several | - | ACY1 | -
(No1) | H2O [cytosol] + N-acetyl-L-alanine [cytosol] + 1.5694e-06 prot_Q03154 [extracellular] → acetate [cytosol] + alanine [cytosol] | several | - | ACY1 | -
(No2) | pmet_HMR_3883 [cytosol] + 0.00019701 prot_Q9GZT4 [extracellular] → H+ [cytosol] + NH3 [cytosol] + pyruvate [cytosol] | several | - | SRR | -
(arm) | serine → pmet_HMR_4200 | cytosol | - | SDSL or SRR | -
(No1) | 2.0276e-06 prot_Q96GA7 [extracellular] + pmet_HMR_4200 [cytosol] → dehydroalanine [cytosol] + H2O [cytosol] | several | - | SDSL | -
(arm) | dehydroalanine + H2O → pmet_HMR_3974 | cytosol | - | SDSL or SRR | -
(No1) | 2.0276e-06 prot_Q96GA7 [extracellular] + pmet_HMR_3974 [cytosol] → H+ [cytosol] + NH3 [cytosol] + pyruvate [cytosol] | several | - | SDSL | -
(No2) | 0.00019701 prot_Q9GZT4 [extracellular] + pmet_HMR_3974 [cytosol] → H+ [cytosol] + NH3 [cytosol] + pyruvate [cytosol] | several | - | SRR | -
(No2) | 0.00019701 prot_Q9GZT4 [extracellular] + pmet_HMR_4200 [cytosol] → dehydroalanine [cytosol] + H2O [cytosol] | several | - | SRR | -
(No1) | 5 ATP [cytosol] + 5 glutamate [cytosol] + THF [cytosol] + 0.00023742 prot_Q05932 [extracellular] → 5 ADP [cytosol] + 5 Pi [cytosol] + THF-hexaglutamate [cytosol] | several | - | FPGS | -
(No1) | 5 H2O [cytosol] + THF-hexaglutamate [cytosol] + 5.763e-06 prot_Q92820 [extracellular] → 5 glutamate [cytosol] + THF [cytosol] | several | - | GGH | -
(No1) | arginine [cytosol] + glycine [cytosol] + 7.782e-06 prot_P50440 [extracellular] → guanidinoacetate [cytosol] + ornithine [cytosol] | several | - | GATM | -
(reversible) (No1) | guanidinoacetate [cytosol] + ornithine [cytosol] + 7.782e-06 prot_P50440 [extracellular] → arginine [cytosol] + glycine [cytosol] | several | - | GATM | -
(No2) | pmet_HMR_3843 [cytosol] + 3.4549e-07 prot_P78330 [extracellular] → Pi [cytosol] + serine [cytosol] | several | - | PSPH | -
(reversible) (No1) | 3-phosphoserine [cytosol] + AKG [cytosol] + 3.4722e-05 prot_Q9Y617 [extracellular] → 3-phosphonooxypyruvate [cytosol] + glutamate [cytosol] | several | - | PSAT1 | -
(reversible) (arm) | 3-phosphonooxypyruvate + H+ + NADH → pmet_HMR_3839_REV | cytosol | - | PHGDH or UBAC2 | -
(reversible) (No1) | 3.5251e-08 prot_O43175 [extracellular] + pmet_HMR_3839_REV [cytosol] → 3-phospho-D-glycerate [cytosol] + NAD+ [cytosol] | several | - | PHGDH | -
(reversible) (No2) | 3.5251e-08 prot_Q8NBM4 [extracellular] + pmet_HMR_3839_REV [cytosol] → 3-phospho-D-glycerate [cytosol] + NAD+ [cytosol] | several | - | UBAC2 | -
(No2) | pmet_HMR_3839 [cytosol] + 8.9318e-07 prot_Q8NBM4 [extracellular] → 3-phosphonooxypyruvate [cytosol] + H+ [cytosol] + NADH [cytosol] | several | - | UBAC2 | -
(No1) | ATP [mitochondria] + glycerate [mitochondria] + 1.3889e-06 prot_Q8IVS8 [extracellular] → 3-phospho-D-glycerate [mitochondria] + ADP [mitochondria] + H+ [mitochondria] | several | - | GLYCTK | -
(arm) | H2O + O2 + sarcosine → pmet_HMR_3849 | peroxisome | - | SARDH or PIPOX | -
(No1) | 0.0042735 prot_Q9UL12 [extracellular] + pmet_HMR_3849 [peroxisome] → formaldehyde [peroxisome] + glycine [peroxisome] + H2O2 [peroxisome] | several | - | SARDH | -
(No2) | pmet_HMR_3849 [peroxisome] + 2.7503e-06 prot_Q9P0Z9 [extracellular] → formaldehyde [peroxisome] + glycine [peroxisome] + H2O2 [peroxisome] | several | - | PIPOX | -
(No1) | H+ [cytosol] + methylglyoxal [cytosol] + NADH [cytosol] + 1.2626e-09 prot_Q9UBQ7 [extracellular] → D-lactaldehyde [cytosol] + NAD+ [cytosol] | several | - | GRHPR | -
(No1) | choline [cytosol] + NAD+ [cytosol] + 1.7156e-06 prot_Q8NE62 [extracellular] → betaine [cytosol] + H+ [cytosol] + NADH [cytosol] | several | - | CHDH | -
(No1) | betaine [cytosol] + H2O [cytosol] + NAD+ [cytosol] + 7.9365e-05 prot_P49419 [extracellular] → betaine [cytosol] + 2 H+ [cytosol] + NADH [cytosol] | several | - | ALDH7A1 | -
(No1) | betaine [cytosol] + H2O [cytosol] + NADP+ [cytosol] + 1.0064e-06 prot_P49419 [extracellular] → betaine [cytosol] + 2 H+ [cytosol] + NADPH [cytosol] | several | - | ALDH7A1 | -
(No1) | choline [mitochondria] + FAD [mitochondria] + 1.7156e-06 prot_Q8NE62 [extracellular] → betaine [mitochondria] + FADH2 [mitochondria] | several | - | CHDH | -
(No1) | betaine [mitochondria] + H2O [mitochondria] + NAD+ [mitochondria] + 7.9365e-05 prot_P49419 [extracellular] → betaine [mitochondria] + 2 H+ [mitochondria] + NADH [mitochondria] | several | - | ALDH7A1 | -
(No1) | alanine [mitochondria] + glyoxalate [mitochondria] + 6.1728e-06 prot_Q9BYV1 [extracellular] → glycine [mitochondria] + pyruvate [mitochondria] | several | - | AGXT2 | -
(arm) | glycine + H+ + succinyl-CoA → pmet_HMR_4742 | mitochondria | - | ALAS1 or CPNE7 | -
(No1) | 0.00030193 prot_P13196 [extracellular] + pmet_HMR_4742 [mitochondria] → 5-aminolevulinate [mitochondria] + CO2 [mitochondria] + CoA [mitochondria] | several | - | ALAS1 | -
(No2) | 0.00030193 prot_Q9UBL6 [extracellular] + pmet_HMR_4742 [mitochondria] → 5-aminolevulinate [mitochondria] + CO2 [mitochondria] + CoA [mitochondria] | several | - | CPNE7 | -
(No1) | 5,10-methylene-THF [mitochondria] + glycine [mitochondria] + H2O [mitochondria] + 5.5556e-05 prot_P34897 [extracellular] → serine [mitochondria] + THF [mitochondria] | several | - | SHMT2 | -
(reversible) (No1) | serine [mitochondria] + THF [mitochondria] + 3.1037e-05 prot_P34897 [extracellular] → 5,10-methylene-THF [mitochondria] + glycine [mitochondria] + H2O [mitochondria] | several | - | SHMT2 | -
(reversible) (No1) | acetyl-CoA [mitochondria] + glycine [mitochondria] + 1.5874e-05 prot_O75600 [extracellular] → CoA [mitochondria] + L-2-amino-3-oxobutanoic acid [mitochondria] | several | - | GCAT | -
(No1) | CoA [mitochondria] + L-2-amino-3-oxobutanoic acid [mitochondria] + 1.5874e-05 prot_O75600 [extracellular] → acetyl-CoA [mitochondria] + glycine [mitochondria] | several | - | GCAT | -
(reversible) (arm) | glycine + succinyl-CoA → pmet_HMR_3939_REV | mitochondria | - | ALAS1 or CPNE7 | -
(reversible) (No1) | 0.00030193 prot_P13196 [extracellular] + pmet_HMR_3939_REV [mitochondria] → 2-amino-3-oxoadipate [mitochondria] + CoA [mitochondria] | several | - | ALAS1 | -
(arm) | 2-amino-3-oxoadipate + CoA → pmet_HMR_3939 | mitochondria | - | ALAS1 or CPNE7 | -
(No1) | pmet_HMR_3939 [mitochondria] + 0.00030193 prot_P13196 [extracellular] → glycine [mitochondria] + succinyl-CoA [mitochondria] | several | - | ALAS1 | -
(No2) | pmet_HMR_3939 [mitochondria] + 0.00030193 prot_Q9UBL6 [extracellular] → glycine [mitochondria] + succinyl-CoA [mitochondria] | several | - | CPNE7 | -
(reversible) (No2) | 0.00030193 prot_Q9UBL6 [extracellular] + pmet_HMR_3939_REV [mitochondria] → 2-amino-3-oxoadipate [mitochondria] + CoA [mitochondria] | several | - | CPNE7 | -
N, N-Dimethylglycine:Electron-Transfer Flavoprotein Oxidoreductase (Demethylating) | formaldehyde + H+ + NADPH + sarcosine → dimethylglycine + H2O + NADP+ | cytosol | 1.5.8.4 | PDPR | -
(reversible) | dimethylglycine + H2O + NADP+ → formaldehyde + H+ + NADPH + sarcosine | cytosol | 1.5.8.4 | PDPR | -
(No1) | FADH2 [mitochondria] + methacrylyl-CoA [mitochondria] + 6.825e-06 prot_P45954 [extracellular] → FAD [mitochondria] + isobutyryl-CoA [mitochondria] | several | - | ACADSB | -
(reversible) (No1) | FAD [mitochondria] + isobutyryl-CoA [mitochondria] + 6.825e-06 prot_P45954 [extracellular] → FADH2 [mitochondria] + methacrylyl-CoA [mitochondria] | several | - | ACADSB | -
(No1) | 3-methylcrotonyl-CoA [mitochondria] + FADH2 [mitochondria] + 6.825e-06 prot_P45954 [extracellular] → FAD [mitochondria] + isovaleryl-CoA [mitochondria] | several | - | ACADSB | -
(reversible) (No1) | FAD [mitochondria] + isovaleryl-CoA [mitochondria] + 2.7778e-05 prot_P45954 [extracellular] → 3-methylcrotonyl-CoA [mitochondria] + FADH2 [mitochondria] | several | - | ACADSB | -
(No1) | 2-methylbutyryl-CoA [mitochondria] + FAD [mitochondria] + 6.825e-06 prot_P45954 [extracellular] → FADH2 [mitochondria] + tiglyl-CoA [mitochondria] | several | - | ACADSB | -
(reversible) (No1) | FADH2 [mitochondria] + tiglyl-CoA [mitochondria] + 6.825e-06 prot_P45954 [extracellular] → 2-methylbutyryl-CoA [mitochondria] + FAD [mitochondria] | several | - | ACADSB | -
(No1) | ATP [cytosol] + creatine [cytosol] + 6.6613e-07 prot_P12277 [extracellular] → ADP [cytosol] + creatine-phosphate [cytosol] + H+ [cytosol] | several | - | CKB | -
(reversible) (No1) | ADP [cytosol] + creatine-phosphate [cytosol] + H+ [cytosol] + 5.7475e-07 prot_P12277 [extracellular] → ATP [cytosol] + creatine [cytosol] | several | - | CKB | -
(No1) | H+ [mitochondria] + lipoamide [mitochondria] + NADH [mitochondria] + 4.2801e-07 prot_P09622 [extracellular] + 4.2801e-07 prot_P23378 [extracellular] + 4.2801e-07 prot_P23434 [extracellular] + 4.2801e-07 prot_P48728 [extracellular] → dihydrolipoamide [mitochondria] + NAD+ [mitochondria] | several | - | DLD and GCSH and AMT and GLDC | -
(reversible) (No1) | dihydrolipoamide [mitochondria] + NAD+ [mitochondria] + 3.0899e-07 prot_P09622 [extracellular] + 3.0899e-07 prot_P23378 [extracellular] + 3.0899e-07 prot_P23434 [extracellular] + 3.0899e-07 prot_P48728 [extracellular] → H+ [mitochondria] + lipoamide [mitochondria] + NADH [mitochondria] | several | - | DLD and GCSH and AMT and GLDC | -
(No1) | glyoxalate [cytosol] + H+ [cytosol] + NADPH [cytosol] + 3.3029e-06 prot_Q9UBQ7 [extracellular] → glycolate [cytosol] + NADP+ [cytosol] | several | - | GRHPR | -
(reversible) (No1) | glycolate [cytosol] + NADP+ [cytosol] + 4.1459e-06 prot_Q9UBQ7 [extracellular] → glyoxalate [cytosol] + H+ [cytosol] + NADPH [cytosol] | several | - | GRHPR | -

Genes: PDPR, THNSL1, GLYCTK, ACADSB, PHGDH, UBAC2, PSAT1, VPS29, PSPH, SHMT1, GCAT, SARDH, PIPOX, GRHPR, SDSL, SRR, ALAS1, CPNE7, AGXT, ACY1, GATM, CKB, CHDH, ALDH7A1, SHMT2, FPGS, GGH, DLD, GCSH, AMT, GLDC, AGXT2

Subsystem: Glycine, serine and threonine metabolism